bin_197 (David-Lee86/min-com-choc): genome-scale metabolic model of an organism or community that the file does not name
File bin_197.sbml in the GitHub repository David-Lee86/min-com-choc.

The model has 1213 reactions, 1396 metabolites and 717 genes. Metabolites by compartment: cytosol 1322, extracellular 74.

Subsystems (reactions, genes):
- Reactions with no subsystem: 685, 459
- tRNA charging: 21, 15
- heterolactic fermentation: 18, 36
- gluconeogenesis I: 13, 12
- peptidoglycan recycling I: 12, 9
- glycolysis III (from glucose): 11, 15
- L-histidine biosynthesis: 10, 9
- tRNA processing: 10, 1
- [2Fe-2S] iron-sulfur cluster biosynthesis: 10, 1
- L-lysine biosynthesis I: 9, 7
- L-arginine biosynthesis II (acetyl cycle): 9, 14
- UDP-N-acetylmuramoyl-pentapeptide biosynthesis I (meso-diaminopimelate containing): 8, 9
- UTP and CTP dephosphorylation I: 7, 3
- pyridoxal 5'-phosphate biosynthesis I: 7, 3
- L-methionine biosynthesis II (plants): 6, 4
- molybdopterin biosynthesis: 6, 4
- UMP biosynthesis II: 6, 13
- UMP biosynthesis III: 6, 13
- UMP biosynthesis I: 6, 13
- thiazole component of thiamine diphosphate biosynthesis I: 6, 3
- inosine-5'-phosphate biosynthesis I: 6, 7
- ppGpp biosynthesis: 6, 5
- purine deoxyribonucleosides salvage: 6, 2
- glycogen degradation II: 6, 8
- pyridoxal 5'-phosphate salvage I: 6, 2
- L-rhamnose degradation I: 5, 4
- L-methionine biosynthesis I: 5, 6
- neurosporene biosynthesis: 5, 0
- fatty acid elongation -- saturated: 5, 3
- chorismate biosynthesis from 3-dehydroquinate: 5, 6
- glucose and glucose-1-phosphate degradation: 5, 7
- 5-aminoimidazole ribonucleotide biosynthesis I: 5, 9
- folate polyglutamylation: 5, 3
- 6-hydroxymethyl-dihydropterin diphosphate biosynthesis I: 5, 3
- NAD salvage pathway II (PNC IV cycle): 5, 5
- bile acids deconjugation: 5, 4
- UDP-N-acetyl-D-glucosamine biosynthesis I: 5, 4
- chitin degradation II (Vibrio): 5, 2
- pyrimidine deoxyribonucleosides salvage: 5, 1
- pentose phosphate pathway (non-oxidative branch): 5, 7
- D-galactose degradation I (Leloir pathway): 5, 8
- citrate lyase activation: 5, 3
- guanosine ribonucleotides de novo biosynthesis: 4, 4
- protocatechuate degradation II (ortho-cleavage pathway): 4, 2
- homocysteine and cysteine interconversion: 4, 5
- preQ0 biosynthesis: 4, 2
- L-asparagine biosynthesis III (tRNA-dependent): 4, 0
- glutaminyl-tRNAgln biosynthesis via transamidation: 4, 1
- inosine 5'-phosphate degradation: 4, 3
- queuosine biosynthesis: 4, 2
- lipoate salvage II: 4, 1
- CDP-diacylglycerol biosynthesis I: 4, 2
- glycogen biosynthesis I (from ADP-D-Glucose): 4, 6
- L-proline biosynthesis I: 4, 3
- coenzyme A biosynthesis I (prokaryotic): 4, 2
- adenosine deoxyribonucleotides de novo biosynthesis II: 4, 5
- guanosine deoxyribonucleotides de novo biosynthesis II: 4, 5
- reactive oxygen species degradation: 4, 2
- L-arabinose degradation I: 4, 3
- N-acetylneuraminate and N-acetylmannosamine degradation I: 4, 2
- biotin-carboxyl carrier protein assembly: 4, 7
- sucrose degradation III (sucrose invertase): 4, 10
- D-fructuronate degradation: 4, 5
- 8-oxo-(d)GTP detoxification I: 4, 2
- D-glucarate degradation I: 4, 5
- pyrimidine deoxyribonucleotide phosphorylation: 4, 2
- L-homoserine biosynthesis: 3, 6
- pentose phosphate pathway (oxidative branch) I: 3, 3
- quinate degradation II: 3, 4
- pyruvate fermentation to acetate IV: 3, 5
- pyruvate fermentation to ethanol I: 3, 10
- lipoate biosynthesis and incorporation III (Bacillus): 3, 2
- S-(6-hydroxy-4-methylhexan-4-yl)-L-cysteinylglycine degradation: 3, 3
- L-serine degradation: 3, 0
- ammonia assimilation cycle III: 3, 1
- L-citrulline degradation: 3, 1
- cardiolipin biosynthesis I: 3, 2
- molybdenum cofactor biosynthesis: 3, 3
- inulin degradation: 3, 1
- NAD salvage pathway III (to nicotinamide riboside): 3, 3
- D-sorbitol degradation I: 3, 4
- prenylated FMNH2 biosynthesis: 3, 1
- glutathione-peroxide redox reactions: 3, 3
- adenosine ribonucleotides de novo biosynthesis: 3, 3
- 2-aminoethylphosphonate degradation I: 3, 5
- ethanol degradation II: 3, 9
- thiamine diphosphate biosynthesis III (Staphylococcus): 3, 3
- glycerol degradation I: 3, 3
- pyrimidine deoxyribonucleotides dephosphorylation: 3, 2
- trehalose degradation IV: 3, 8
- fatty acid biosynthesis initiation I: 3, 3
- D-galactonate degradation: 3, 1
- adenine salvage: 3, 3
- thiamine salvage II: 3, 2
- L-selenocysteine biosynthesis I (bacteria): 3, 5
- L-aspartate degradation III (anaerobic): 3, 3
- L-aspartate degradation II (aerobic): 3, 3
- oleandomycin activation/inactivation: 3, 2
- D-glucarate degradation II: 3, 1
- D-serine degradation: 3, 0
- UTP and CTP de novo biosynthesis: 3, 3
- L-serine biosynthesis I: 3, 3
- L-cysteine degradation II: 3, 0
- pyrimidine ribonucleosides salvage I: 3, 2
- bis(guanylyl molybdopterin) cofactor sulfurylation: 3, 1
- glycerophosphodiester degradation: 2, 5
- trans-lycopene biosynthesis I: 2, 0
- N-acetylglucosamine degradation I: 2, 3
- NADH to cytochrome bd oxidase electron transfer II: 2, 2
- nitrate reduction VIIIb (dissimilatory): 2, 5
- allantoin degradation to ureidoglycolate I (urea producing): 2, 1
- trehalose degradation I (low osmolarity): 2, 6
- maltose degradation: 2, 4
- mevalonate degradation: 2, 1
- ribose phosphorylation: 2, 3
- lipoate biosynthesis and incorporation II: 2, 3
- lipoate biosynthesis and incorporation I: 2, 1
- bis(guanylyl molybdenum cofactor) biosynthesis: 2, 0
- 4-aminobutanoate degradation I: 2, 0
- acetate and ATP formation from acetyl-CoA I: 2, 4
- D-mannose degradation I: 2, 6
- N6-L-threonylcarbamoyladenosine37-modified tRNA biosynthesis: 2, 3
- glycerol-3-phosphate to fumarate electron transfer: 2, 4
- nitrate reduction IX (dissimilatory): 2, 6
- ethanol degradation I: 2, 9
- xanthine and xanthosine salvage: 2, 1
- guanine and guanosine salvage: 2, 2
- thioredoxin pathway: 2, 3
- tetrahydrofolate salvage from 5,10-methenyltetrahydrofolate: 2, 2
- trehalose degradation III: 2, 3
- di-trans,poly-cis-undecaprenyl phosphate biosynthesis: 2, 1
- polyphosphate metabolism: 2, 4
- L-homocysteine biosynthesis: 2, 1
- superoxide radicals degradation: 2, 1
- glutathione biosynthesis: 2, 2
- menaquinol-7 biosynthesis: 2, 3
- guanine and guanosine salvage II: 2, 5
- L-threonine biosynthesis: 2, 2
- hydroxymethylpyrimidine salvage: 2, 2
- glycerol degradation V: 2, 3
- flavin biosynthesis IV (mammalian): 2, 1
- thiamine diphosphate biosynthesis II (Bacillus): 2, 1
- thiamine diphosphate biosynthesis I (E. coli): 2, 1
- UDP-alpha-D-glucose biosynthesis I: 2, 3
- CMP phosphorylation: 2, 1
- NAD salvage pathway IV (from nicotinamide riboside): 2, 1
- trans, trans-farnesyl diphosphate biosynthesis: 2, 1
- L-cysteine biosynthesis III (from L-homocysteine): 2, 3
- L-cysteine biosynthesis I: 2, 2
- NADH to cytochrome bd oxidase electron transfer I: 2, 5
- succinate to cytochrome bd oxidase electron transfer: 2, 5
- lipoate salvage I: 2, 0
- citrate degradation: 2, 2
- cytidylyl molybdenum cofactor sulfurylation: 2, 1
- 3-dehydroquinate biosynthesis I: 2, 2
- heptaprenyl diphosphate biosynthesis: 1, 4
- cyclopropane fatty acid (CFA) biosynthesis: 1, 1
- L-glutamine degradation I: 1, 0
- D-sorbitol degradation II: 1, 1
- geranylgeranyl diphosphate biosynthesis: 1, 1
- PRPP biosynthesis: 1, 1
- bis(guanylyl tungstenpterin) cofactor biosynthesis: 1, 1
- melibiose degradation: 1, 2
- glycine biosynthesis I: 1, 1
- pyrimidine nucleobases salvage I: 1, 3
- L-glutamate biosynthesis III: 1, 2
- acyl carrier protein activation: 1, 1
- ATP biosynthesis: 1, 5
- anthranilate degradation IV (aerobic): 1, 1
- PWY-8072: 1, 1
- L-glutamate degradation IX (via 4-aminobutanoate): 1, 1
- PWY-8274: 1, 1
- menaquinol-6 biosynthesis: 1, 1
- 4-hydroxyphenylpyruvate biosynthesis: 1, 1
- menaquinol-9 biosynthesis: 1, 1
- menaquinol-8 biosynthesis: 1, 1
- L-malate degradation I: 1, 1
- L-asparagine biosynthesis I: 1, 4
- demethylmenaquinol-9 biosynthesis: 1, 2
- UDP-alpha-D-galactose biosynthesis: 1, 2
- mannitol degradation I: 1, 1
- L-asparagine degradation I: 1, 1
- demethylmenaquinol-6 biosynthesis I: 1, 2
- geranyl diphosphate biosynthesis: 1, 1
- guanylyl molybdenum cofactor biosynthesis: 1, 1
- demethylmenaquinol-8 biosynthesis I: 1, 2
- L-glutamine biosynthesis I: 1, 1
- hexaprenyl diphosphate biosynthesis: 1, 1
- L-malate degradation II: 1, 2
- pyruvate fermentation to lactate: 1, 5
- L-alanine biosynthesis III: 1, 1
- thiamine salvage III: 1, 1